One subsystem of KBase model GCF_001042595.1, a genome-scale metabolic model of Bifidobacterium dentium JCM 1195 = DSM 20436: 3 reactions and 1 gene.
The model file names no subsystems; reactions are grouped by the subsystem or pathway that their identifiers have in BiGG, VMH, KEGG or MetaCyc, so a group may be only a fragment of its pathway.

reaction | equation | compartment | EC | gene rule | PMID
alanine racemase | L-Alanine <=> D-Alanine | cytosol | 5.1.1.1 | alr | -
D-AlanineD-Alanine ligase (ADP-forming) | ATP + 2 D-Alanine => ADP + Phosphate + H+ + Ala-Ala | cytosol | 6.3.2.4 | - | -
D-Alanine:2-oxoglutarate aminotransferase | Pyruvate + D-Glutamate => 2-Oxoglutarate + D-Alanine | cytosol | 2.6.1.21 | - | -

Subsystem: D-Alanine metabolism